One subsystem of AGORA2 Bacillus cereus VD169, a genome-scale metabolic model of Bacillus cereus VD169, version 2.01: 16 reactions and 42 genes.

1. 2-Hydroxybutyrate:NAD+ Oxidoreductase, EC 1.1.1.27
   2-Hydroxybutyrate + NAD+ ⇌ 2-Oxobutanoate + H+ + NADH  (cytosol)
   Genes: WP_000820648.1 or WP_000715339.1 or WP_000715321.1 or IKA_RS08755 or IKA_RS23375 or IKA_RS24030
   Rhea 36374; KEGG R01000; MetaNetX MNXR94796

2. 2-Oxobutanoate formate lyase, EC 2.3.1.54
   2-Oxobutanoate + CoA → Formate + Propanoyl-CoA  (cytosol)
   Genes: IKA_RS01980
   MetaNetX MNXR3938

3. 2-Methylcitrate Synthase, EC 2.3.3.5
   H2O + Oxaloacetate + Propanoyl-CoA → 2-methylcitrate(3-) + CoA + H+  (cytosol)
   Genes: IKA_RS10550 or IKA_RS05160
   Rhea 23783; KEGG R00931; MetaNetX MNXR101417

4. 2-methylcitrate dehydratase, EC 4.2.1.79
   2-methylcitrate(3-) → (Z)-but-2-ene-1,2,3-tricarboxylate + H2O  (cytosol)
   Genes: WP_000598123.1 or IKA_RS10555
   MetaNetX MNXR33677

5. 2-Methylisocitrate Dehydratase, EC 4.2.1.99
   (Z)-but-2-ene-1,2,3-tricarboxylate + H2O ⇌ (2S,3R)-3-hydroxybutane-1,2,3-tricarboxylate  (cytosol)
   Genes: IKA_RS16820
   MetaNetX MNXR3548

6. methylisocitrate lyase, EC 4.1.3.30
   (2S,3R)-3-hydroxybutane-1,2,3-tricarboxylate ⇌ Pyruvate + Succinate  (cytosol)
   Genes: WP_000312639.1 or IKA_RS10560
   MetaNetX MNXR3442

7. Malonyl CoA pyruvate carboxytransferase
   Malonyl-CoA + Pyruvate ⇌ Acetyl-CoA + Oxaloacetate  (cytosol)
   Genes: IKA_RS18145 or WP_000018849.1
   MetaNetX MNXR14578

8. S 2 Methyl 3 oxopropanoyl CoA pyruvate carboxyltransferase
   (S)-methylmalonyl-CoA(5-) + Pyruvate ⇌ Oxaloacetate + Propanoyl-CoA  (cytosol)
   Genes: IKA_RS18145 or WP_000018849.1
   MetaNetX MNXR84576

9. Propanoyl-CoA:acetyl-CoA C-acyltransferase
   choloyl-CoA(4-) + Propanoyl-CoA ⇌ 3alpha,7alpha,12alpha-trihydroxy-24-oxo-5beta-cholestan-26-oyl-CoA(4-) + CoA  (cytosol)
   Genes: WP_001084189.1 or WP_001084199.1

10. Phosphate acetyltransferase, EC 2.3.1.8
   phosphate + Propanoyl-CoA → CoA + Propanoyl phosphate  (cytosol)
   Genes: WP_000067223.1 or IKA_RS25805
   MetaNetX MNXR4501

11. Propionate kinase, EC 2.7.2.1
   ADP + Propanoyl phosphate ⇌ ATP + Propionate  (cytosol)
   Genes: IKA_RS22135 or WP_000034575.1
   MetaNetX MNXR4375

12. Acetate Coenzyme A Ligase (ADP-Forming), EC 6.2.1.13
   ATP + CoA + Propionate → ADP + phosphate + Propanoyl-CoA  (cytosol)
   Genes: unknown gene and IKA_RS22265
   MetaNetX MNXR95221

13. Acetoacetyl Coenzyme A:Acetate Coa-Transferase, EC 6.2.1.16
   Acetoacetate + ATP + CoA → Acetoacetyl-CoA + AMP + Diphosphate  (cytosol)
   Genes: IKA_RS11515 and (WP_001055150.1 or IKA_RS21555 or IKA_RS05040 or WP_000282003.1 or IKA_RS12460 or IKA_RS04015 or IKA_RS27350 or WP_000414746.1 or IKA_RS15800 or IKA_RS16885 or WP_000980172.1)
   Rhea 16120; KEGG R01357; MetaNetX MNXR95136

14. ATP:branched-chain-fatty-acid 1-phosphotransferase
   ATP + H+ + Isobutyrate, 2-Methylpropanoate ⇌ 2-Methylpropanoyl phosphate + ADP  (cytosol)
   Genes: WP_000448039.1 or WP_000692451.1

15. 2-Hydroxybutane-1,2,4-tricarboxylate hydro-lyase
   Homocitrate ⇌ H2O + cis-Homoaconitate (iAF692)  (cytosol)
   Genes: WP_000877685.1
   MetaNetX MNXR3441

16. 3-Oxopropanoate:NADP+ oxidoreductase (decarboxylating, CoA-acetylating)
   CoA + 3-oxopropanoate + NADP+ ⇌ H+ + Malonyl-CoA + NADPH  (cytosol)
   Genes: WP_000414846.1 or WP_000591709.1 or IKA_RS17705 or IKA_RS10935
   MetaNetX MNXR8994

Subsystem: Propanoate metabolism